Purine synthesis in Acinetobacter baumannii ANC 4097
Subsystem of AGORA2 Acinetobacter baumannii ANC 4097, a genome-scale metabolic model of Acinetobacter baumannii ANC 4097, version 2.01. It holds 12 reactions and 11 genes.

reaction | equation | compartment | EC | gene rule | PMID
adenylsuccinate lyase | N6-(1,2-Dicarboxyethyl)-AMP <=> AMP + Fumarate | cytosol | 4.3.2.2 | F912_RS19520 | -
adenylosuccinate lyase | (S)-2-[5-Amino-1-(5-phospho-D-ribosyl)imidazole-4-carboxamido]succinate <=> 5-Amino-1-(5-Phospho-D-ribosyl)imidazole-4-carboxamide + Fumarate | cytosol | 4.3.2.2 | F912_RS19520 | -
Phosphoribosylaminoimidazolecarboxamide Formyltransferase | 10-Formyltetrahydrofolate + 5-Amino-1-(5-Phospho-D-ribosyl)imidazole-4-carboxamide <=> 5-Formamido-1-(5-phospho-D-ribosyl)imidazole-4-carboxamide + 5,6,7,8-Tetrahydrofolate | cytosol | 2.1.2.3 | 1217638.3.2406_12.peg | -
IMP Cyclohydrolase | H2O + IMP <=> 5-Formamido-1-(5-phospho-D-ribosyl)imidazole-4-carboxamide | cytosol | 2.1.2.3, 3.5.4.10 | 1217638.3.2406_12.peg | -
Glutamine Phosphoribosyldiphosphate Amidotransferase | L-glutamine + H2O + 5-Phospho-alpha-D-ribose 1-diphosphate => L-glutamate + Diphosphate + 5-Phospho-beta-D-ribosylamine | cytosol | 2.4.2.14 | 1217638.3.2489.peg | -
phosphoribosylglycinamide synthetase | ATP + Glycine + 5-Phospho-beta-D-ribosylamine => ADP + N1-(5-Phospho-D-ribosyl)glycinamide + H+ + phosphate | cytosol | 6.3.4.13 | 1217638.3.2407.peg | -
phosphoribosylglycinamide formyltransferase, irreversible | 10-Formyltetrahydrofolate + N1-(5-Phospho-D-ribosyl)glycinamide => N2-Formyl-N1-(5-phospho-D-ribosyl)glycinamide + H+ + 5,6,7,8-Tetrahydrofolate | cytosol | 2.1.2.2 | 1217638.3.1634_4.peg or 1217638.3.2942_3.peg | -
Phosphoribosylformylglycinamidine Synthase | ATP + N2-Formyl-N1-(5-phospho-D-ribosyl)glycinamide + L-glutamine + H2O => ADP + 2-(Formamido)-N1-(5-phospho-D-ribosyl)acetamidine + L-glutamate + H+ + phosphate | cytosol | 6.3.5.3 | 1217638.3.2920_5_6.peg or 1217638.3.2920_5_6.peg | -
phosphoribosylaminoimidazole synthase | ATP + 2-(Formamido)-N1-(5-phospho-D-ribosyl)acetamidine => ADP + 5-amino-1-(5-phospho-D-ribosyl)imidazole + 2 H+ + phosphate | cytosol | 6.3.3.1 | 1217638.3.2941_8.peg | -
Phosphoribosylaminoimidazole carboxylase | 5-amino-1-(5-phospho-D-ribosyl)imidazole + ATP + Bicarbonate => 5-amino-1-(5-phospho-D-ribosyl)imidazole-4-carboxylate + ADP + H+ + phosphate | cytosol | 4.1.1.21 | 1217638.3.37_9.peg | -
phosphoribosylaminoimidazolesuccinocarboxamide synthase | 5-amino-1-(5-phospho-D-ribosyl)imidazole-4-carboxylate + L-aspartate + ATP => (S)-2-[5-Amino-1-(5-phospho-D-ribosyl)imidazole-4-carboxamido]succinate + ADP + H+ + phosphate | cytosol | 6.3.2.6 | 1217638.3.3855_10.peg | -
GAR transformylase-T | ATP + Formate + N1-(5-Phospho-D-ribosyl)glycinamide => ADP + N2-Formyl-N1-(5-phospho-D-ribosyl)glycinamide + H+ + phosphate | cytosol | 2.1.2.- | F912_RS13820 | -

Genes: F912_RS19520, 1217638.3.2406_12.peg, 1217638.3.37_9.peg, 1217638.3.1634_4.peg, 1217638.3.2942_3.peg, F912_RS13820, 1217638.3.2489.peg, 1217638.3.2407.peg, 1217638.3.2941_8.peg, 1217638.3.3855_10.peg, 1217638.3.2920_5_6.peg